A KEGG organism pathway
Organism: Yersinia enterocolitica subsp. palearctica Y11 (serotype:0:3) (Prokaryotes > Bacteria > Enterobacteria > Yersinia)
Projected from a reference pathway through KEGG orthologs, so not all of it need apply to this organism.

Reactions
- di-trans,poly-cis-Undecaprenyl diphosphate => di-trans,poly-cis-Undecaprenyl phosphate. di-trans,poly-cis-Undecaprenyl diphosphate + H2O <=> di-trans,poly-cis-Undecaprenyl phosphate + Orthophosphate (R05627, EC 3.6.1.27). Catalysed by undecaprenyl-diphosphatase: Y11_25031; undecaprenyl-diphosphatase: Y11_03581.
- UDP-N-acetyl-D-glucosamine + di-trans,poly-cis-Undecaprenyl phosphate => N-Acetyl-alpha-D-glucosaminyl-diphospho-ditrans,octacis-undecaprenol. UDP-N-acetyl-D-glucosamine + di-trans,poly-cis-Undecaprenyl phosphate <=> N-Acetyl-alpha-D-glucosaminyl-diphospho-ditrans,octacis-undecaprenol + UMP (R12859, EC 2.7.8.33). Catalysed by UDP-GlcNAc:undecaprenyl-phosphate/decaprenyl-phosphate GlcNAc-1-phosphate transferase: Y11_33671.
- UDP-N-acetyl-alpha-D-glucosamine => UDP-2-acetamido-4-dehydro-2,6-dideoxyglucose. UDP-N-acetyl-alpha-D-glucosamine <=> UDP-2-acetamido-4-dehydro-2,6-dideoxyglucose + H2O (R10266, EC 4.2.1.135). Catalysed by UDP-N-acetylglucosamine 4,6-dehydratase: Y11_19931.

Name of this pathway: Teichoic acid biosynthesis - Yersinia enterocolitica subsp. palearctica Y11 (serotype:0:3)
KEGG pathway yey00552
Class: Metabolism > Glycan biosynthesis and metabolism

Teichoic acids (TAs) are a class of cell surface glycopolymers found in the cell wall of Gram-positive bacteria. They are anionic polymers consisting of glycerol phosphate (GroP) or ribitol phosphate (RboP) repeat units linked by phosphodiester bonds. There are two types of teichoic acids: wall teichoic acid (WTA), which is attached to peptidoglycan by a disaccharide linkage unit, and lipoteichoic acid (LTA), which is attached to the plasma membrane by the Glc-DAG anchor. The repat units of both WTA and LTA may further be modified by glycosyl residues and/or D-alanine esters, generating structural variations.
